Pathway: Metabolic pathways - Alkalihalobacillus sp. LMS39 (part 2 of 8)
KEGG pathway alkl01100
Organism: Alkalihalobacillus sp. LMS39 (Prokaryotes > Bacteria > Bacilli > Alkalihalobacillus)
Derived from the reference map by orthology, which does not show that the pathway is active here.

Methionine salvage pathway (module M00034, complete in this genome):
* Alternative to steps 4-5: 5'-Methylthioadenosine <=> S-Methyl-5-thio-D-ribose 1-phosphate. 5'-Methylthioadenosine + Orthophosphate <=> Adenine + S-Methyl-5-thio-D-ribose 1-phosphate (R01402, EC 2.4.2.28). Catalysed by purine-nucleoside/S-methyl-5'-thioadenosine phosphorylase / adenosine deaminase: pgeF (MM271_17055).
Step 6: S-Methyl-5-thio-D-ribose 1-phosphate <=> S-Methyl-5-thio-D-ribulose 1-phosphate (R04420, EC 5.3.1.23). Catalysed by methylthioribose-1-phosphate isomerase: mtnA (MM271_01210).
Step 7: S-Methyl-5-thio-D-ribulose 1-phosphate <=> 2,3-Diketo-5-methylthiopentyl-1-phosphate. S-Methyl-5-thio-D-ribulose 1-phosphate <=> 2,3-Diketo-5-methylthiopentyl-1-phosphate + H2O (R07392, EC 4.2.1.109). Catalysed by methylthioribulose-1-phosphate dehydratase: MM271_01230.
Step 8: 2,3-Diketo-5-methylthiopentyl-1-phosphate <=> 2-Hydroxy-3-keto-5-methylthiopentenyl-1-phosphate (R07393, EC 5.3.2.5). Catalysed by 2,3-diketo-5-methylthiopentyl-1-phosphate enolase: MM271_01220.
Step 9: 2-Hydroxy-3-keto-5-methylthiopentenyl-1-phosphate <=> 1,2-Dihydroxy-5-(methylthio)pent-1-en-3-one. 2-Hydroxy-3-keto-5-methylthiopentenyl-1-phosphate + H2O <=> 1,2-Dihydroxy-5-(methylthio)pent-1-en-3-one + Orthophosphate (R07394, EC 3.1.3.87). Catalysed by 2-hydroxy-3-keto-5-methylthiopentenyl-1-phosphate phosphatase: MM271_01225.
Step 10: 1,2-Dihydroxy-5-(methylthio)pent-1-en-3-one <=> 4-Methylthio-2-oxobutanoic acid. 1,2-Dihydroxy-5-(methylthio)pent-1-en-3-one + Oxygen <=> 4-Methylthio-2-oxobutanoic acid + Formate (R07364, EC 1.13.11.54). Catalysed by 1,2-dihydroxy-3-keto-5-methylthiopentene dioxygenase: MM271_01235.
Step 11: 4-Methylthio-2-oxobutanoic acid => L-Methionine. L-Glutamine + 4-Methylthio-2-oxobutanoic acid <=> 2-Oxoglutaramate + L-Methionine (R12507, EC 2.6.1.117). Catalysed by L-glutamine---4-(methylsulfanyl)-2-oxobutanoate aminotransferase: MM271_01200.

Glycolysis (Embden-Meyerhof pathway), glucose => pyruvate (module M00001, complete in this genome):
Step 1: alpha-D-Glucose <=> alpha-D-Glucose 6-phosphate. ATP + alpha-D-Glucose <=> ADP + alpha-D-Glucose 6-phosphate (R01786, EC 2.7.1.2). Catalysed by glucokinase: MM271_09085, MM271_20570.
Step 2: alpha-D-Glucose 6-phosphate <=> D-Fructose 6-phosphate. Reaction R13199 (MM271_20945), as in step 9 of module M00004.
Step 3: D-Fructose 6-phosphate <=> D-Fructose 1,6-bisphosphate. ATP + D-Fructose 6-phosphate <=> ADP + D-Fructose 1,6-bisphosphate (R00756, EC 2.7.1.11). Catalysed by 6-phosphofructokinase 1: pfkA (MM271_19870).
Step 4: D-Fructose 1,6-bisphosphate <=> Glycerone phosphate + D-Glyceraldehyde 3-phosphate (R01068, EC 4.1.2.13). Catalysed by fructose-bisphosphate aldolase, class II: MM271_22830.
Step 5: Glycerone phosphate <=> D-Glyceraldehyde 3-phosphate. D-Glyceraldehyde 3-phosphate <=> Glycerone phosphate (R01015, EC 5.3.1.1). Catalysed by triosephosphate isomerase (TIM): tpiA (MM271_21565).
Step 6: D-Glyceraldehyde 3-phosphate <=> 3-Phospho-D-glyceroyl phosphate. D-Glyceraldehyde 3-phosphate + Orthophosphate + NAD+ <=> 3-Phospho-D-glyceroyl phosphate + NADH + H+ (R01061, EC 1.2.1.12, 1.2.1.59). Catalysed by glyceraldehyde 3-phosphate dehydrogenase (phosphorylating): gap (MM271_21575); glyceraldehyde-3-phosphate dehydrogenase (NAD(P)+) (phosphorylating): MM271_19790. Alternatively: D-Glyceraldehyde 3-phosphate + Orthophosphate + NADP+ <=> 3-Phospho-D-glyceroyl phosphate + NADPH + H+ (R01063, EC 1.2.1.59). Catalysed by glyceraldehyde-3-phosphate dehydrogenase (NAD(P)+) (phosphorylating): MM271_19790.
Step 7: 3-Phospho-D-glyceroyl phosphate <=> 3-Phospho-D-glycerate. ATP + 3-Phospho-D-glycerate <=> ADP + 3-Phospho-D-glyceroyl phosphate (R01512, EC 2.7.2.3). Catalysed by phosphoglycerate kinase: MM271_21570.
Step 8: 3-Phospho-D-glycerate <=> 2-Phospho-D-glycerate. 2-Phospho-D-glycerate <=> 3-Phospho-D-glycerate (R01518, EC 5.4.2.11, 5.4.2.12). Catalysed by 2,3-bisphosphoglycerate-dependent phosphoglycerate mutase: MM271_06440, MM271_13190; 2,3-bisphosphoglycerate-independent phosphoglycerate mutase: gpmI (MM271_21560).
Step 9: 2-Phospho-D-glycerate <=> Phosphoenolpyruvate. 2-Phospho-D-glycerate <=> Phosphoenolpyruvate + H2O (R00658, EC 4.2.1.11). Catalysed by enolase 1/2/3: eno (MM271_21555).
Step 10: Phosphoenolpyruvate <=> Pyruvate. ATP + Pyruvate <=> ADP + Phosphoenolpyruvate (R00200, EC 2.7.1.40). Catalysed by pyruvate kinase: pyk (MM271_19865).

Histidine biosynthesis, PRPP => histidine (module M00026, complete in this genome):
Step 1: 5-Phospho-alpha-D-ribose 1-diphosphate <=> 1-(5-Phospho-D-ribosyl)-ATP. 1-(5-Phospho-D-ribosyl)-ATP + Diphosphate <=> ATP + 5-Phospho-alpha-D-ribose 1-diphosphate (R01071, EC 2.4.2.17). Catalysed by ATP phosphoribosyltransferase: hisG (MM271_21665); ATP phosphoribosyltransferase regulatory subunit: MM271_21670.
Step 2: 1-(5-Phospho-D-ribosyl)-ATP <=> Phosphoribosyl-AMP. 1-(5-Phospho-D-ribosyl)-ATP + H2O <=> Phosphoribosyl-AMP + Diphosphate (R04035, EC 3.6.1.31). Catalysed by phosphoribosyl-AMP cyclohydrolase / phosphoribosyl-ATP pyrophosphohydrolase: hisIE (MM271_21635).
Step 3: Phosphoribosyl-AMP <=> 5-(5-Phospho-D-ribosylaminoformimino)-1-(5-phosphoribosyl)-imidazole-4-carboxamide. Phosphoribosyl-AMP + H2O <=> 5-(5-Phospho-D-ribosylaminoformimino)-1-(5-phosphoribosyl)-imidazole-4-carboxamide (R04037, EC 3.5.4.19). Catalysed by phosphoribosyl-AMP cyclohydrolase / phosphoribosyl-ATP pyrophosphohydrolase: hisIE.
Step 4: 5-(5-Phospho-D-ribosylaminoformimino)-1-(5-phosphoribosyl)-imidazole-4-carboxamide <=> N-(5'-Phospho-D-1'-ribulosylformimino)-5-amino-1-(5''-phospho-D-ribosyl)-4-imidazolecarboxamide (R04640, EC 5.3.1.16). Catalysed by phosphoribosylformimino-5-aminoimidazole carboxamide ribotide isomerase: hisA (MM271_21645).
Step 5: N-(5'-Phospho-D-1'-ribulosylformimino)-5-amino-1-(5''-phospho-D-ribosyl)-4-imidazolecarboxamide <=> D-erythro-1-(Imidazol-4-yl)glycerol 3-phosphate. N-(5'-Phospho-D-1'-ribulosylformimino)-5-amino-1-(5''-phospho-D-ribosyl)-4-imidazolecarboxamide + L-Glutamine <=> D-erythro-1-(Imidazol-4-yl)glycerol 3-phosphate + 1-(5'-Phosphoribosyl)-5-amino-4-imidazolecarboxamide + L-Glutamate (R04558, EC 4.3.2.10). Catalysed by imidazole glycerol-phosphate synthase subunit HisF: hisF (MM271_21640); imidazole glycerol-phosphate synthase subunit HisH: hisH (MM271_21650).
Step 6: D-erythro-1-(Imidazol-4-yl)glycerol 3-phosphate <=> 3-(Imidazol-4-yl)-2-oxopropyl phosphate. D-erythro-1-(Imidazol-4-yl)glycerol 3-phosphate <=> 3-(Imidazol-4-yl)-2-oxopropyl phosphate + H2O (R03457, EC 4.2.1.19). Catalysed by imidazoleglycerol-phosphate dehydratase: hisB (MM271_21655).
Step 7: 3-(Imidazol-4-yl)-2-oxopropyl phosphate <=> L-Histidinol phosphate. L-Histidinol phosphate + 2-Oxoglutarate <=> 3-(Imidazol-4-yl)-2-oxopropyl phosphate + L-Glutamate (R03243, EC 2.6.1.9). Catalysed by histidinol-phosphate aminotransferase: hisC (MM271_13840).
Step 8: L-Histidinol phosphate <=> L-Histidinol. L-Histidinol phosphate + H2O <=> L-Histidinol + Orthophosphate (R03013, EC 3.1.3.15). Catalysed by histidinol-phosphatase (PHP family): hisJ (MM271_20055).
Step 9: L-Histidinol <=> L-Histidinal. L-Histidinol + NAD+ <=> L-Histidinal + NADH + H+ (R03012, EC 1.1.1.23). Catalysed by histidinol dehydrogenase: hisD (MM271_21660).
Step 10: L-Histidinal <=> L-Histidine. L-Histidinal + H2O + NAD+ <=> L-Histidine + NADH + H+ (R01163, EC 1.1.1.23). Catalysed by histidinol dehydrogenase: hisD.

Methionine biosynthesis, aspartate => homoserine => methionine (module M00017, complete in this genome):
Step 1: L-Aspartate <=> 4-Phospho-L-aspartate. ATP + L-Aspartate <=> ADP + 4-Phospho-L-aspartate (R00480, EC 2.7.2.4). Catalysed by aspartate kinase: MM271_10605, dapG (MM271_16375), MM271_19600.
Step 2: 4-Phospho-L-aspartate <=> L-Aspartate 4-semialdehyde. L-Aspartate 4-semialdehyde + Orthophosphate + NADP+ <=> 4-Phospho-L-aspartate + NADPH + H+ (R02291, EC 1.2.1.11). Catalysed by aspartate-semialdehyde dehydrogenase: asd (MM271_16380).
Step 3: L-Aspartate 4-semialdehyde <=> L-Homoserine. L-Homoserine + NAD+ <=> L-Aspartate 4-semialdehyde + NADH + H+ (R01773, EC 1.1.1.3). Catalysed by homoserine dehydrogenase: MM271_08100, MM271_13300, MM271_21155. Alternatively: L-Homoserine + NADP+ <=> L-Aspartate 4-semialdehyde + NADPH + H+ (R01775, EC 1.1.1.3). Catalysed by homoserine dehydrogenase: MM271_08100, MM271_13300, MM271_21155.
Step 4: L-Homoserine <=> O-Succinyl-L-homoserine. Succinyl-CoA + L-Homoserine <=> CoA + O-Succinyl-L-homoserine (R01777, EC 2.3.1.46). Catalysed by homoserine O-succinyltransferase/O-acetyltransferase: metA (MM271_15490).
Step 5: O-Succinyl-L-homoserine <=> L-Cystathionine. O-Succinyl-L-homoserine + L-Cysteine <=> L-Cystathionine + Succinate (R03260, EC 2.5.1.48). Catalysed by cystathionine gamma-synthase: MM271_13310, MM271_14040.
Step 6: From the product of step 3: L-Homoserine <=> O-Phospho-L-homoserine. ATP + L-Homoserine <=> ADP + O-Phospho-L-homoserine (R01771, EC 2.7.1.39). Catalysed by homoserine kinase: thrB (MM271_21145).
Step 7: O-Phospho-L-homoserine <=> L-Cystathionine. Reaction R13363. No gene is listed for this step.
Step 8: L-Cystathionine <=> L-Homocysteine. L-Cystathionine + H2O <=> L-Homocysteine + Ammonia + Pyruvate (R01286, EC 4.4.1.13). Catalysed by cysteine-S-conjugate beta-lyase: metC (MM271_14035); cysteine-S-conjugate beta-lyase: MM271_20495.
Step 9: L-Homocysteine <=> L-Methionine. 5-Methyltetrahydrofolate + L-Homocysteine <=> Tetrahydrofolate + L-Methionine (R00946, EC 2.1.1.13). Catalysed by 5-methyltetrahydrofolate--homocysteine methyltransferase: metH (MM271_14025); methionine synthase / methylenetetrahydrofolate reductase (NADH): MM271_14030. Alternatively: 5-Methyltetrahydropteroyltri-L-glutamate + L-Homocysteine <=> Tetrahydropteroyltri-L-glutamate + L-Methionine (R04405, EC 2.1.1.14). Catalysed by 5-methyltetrahydropteroyltriglutamate--homocysteine methyltransferase: metE (MM271_03340).

Cobalamin biosynthesis, cobyrinate a,c-diamide => cobalamin (module M00122, complete in this genome):
Step 1: Cob(II)yrinate a,c diamide <=> Adenosyl cobyrinate a,c diamide. 2 ATP + 2 Cob(II)yrinate a,c diamide + [Reduced NADPH---hemoprotein reductase] <=> 2 Triphosphate + 2 Adenosyl cobyrinate a,c diamide + [Oxidized NADPH---hemoprotein reductase] (R12184, EC 2.5.1.17). Catalysed by cob(I)alamin adenosyltransferase: MM271_14220.
Step 2: Adenosyl cobyrinate a,c diamide <=> Adenosyl cobyrinate hexaamide. Adenosyl cobyrinate a,c diamide + 4 L-Glutamine + 4 ATP + 4 H2O <=> Adenosyl cobyrinate hexaamide + 4 L-Glutamate + 4 Orthophosphate + 4 ADP (R05225, EC 6.3.5.10). Catalysed by adenosylcobyric acid synthase: MM271_14240.
Step 3: Adenosyl cobyrinate hexaamide <=> Adenosyl cobinamide. ATP + Adenosyl cobyrinate hexaamide + (R)-1-Aminopropan-2-ol <=> ADP + Orthophosphate + Adenosyl cobinamide (R07302, EC 6.3.1.10). Catalysed by adenosylcobinamide-phosphate synthase: cbiB (MM271_14255).
Step 4: Adenosyl cobinamide <=> Adenosyl cobinamide phosphate. Adenosyl cobinamide + ATP <=> Adenosyl cobinamide phosphate + ADP (R05221, EC 2.7.1.156). Catalysed by adenosylcobinamide kinase / adenosylcobinamide-phosphate guanylyltransferase: MM271_14225, MM271_14245. Alternatively: Adenosyl cobinamide + GTP <=> Adenosyl cobinamide phosphate + GDP (R06558, EC 2.7.1.156). Catalysed by adenosylcobinamide kinase / adenosylcobinamide-phosphate guanylyltransferase: MM271_14225, MM271_14245.
* Alternative to steps 3-4: Adenosyl cobyrinate hexaamide <=> Adenosyl cobinamide phosphate. Adenosyl cobyrinate hexaamide + D-1-Aminopropan-2-ol O-phosphate + ATP <=> Adenosyl cobinamide phosphate + ADP + Orthophosphate (R06529, EC 6.3.1.10). Catalysed by adenosylcobinamide-phosphate synthase: cbiB.
Step 5: Adenosyl cobinamide phosphate <=> Adenosine-GDP-cobinamide. Adenosyl cobinamide phosphate + GTP <=> Adenosine-GDP-cobinamide + Diphosphate (R05222, EC 2.7.7.62). Catalysed by adenosylcobinamide kinase / adenosylcobinamide-phosphate guanylyltransferase: MM271_14225, MM271_14245.
Step 6: New starting compound: Dimethylbenzimidazole <=> N1-(5-Phospho-alpha-D-ribosyl)-5,6-dimethylbenzimidazole. Nicotinate D-ribonucleotide + Dimethylbenzimidazole <=> Nicotinate + N1-(5-Phospho-alpha-D-ribosyl)-5,6-dimethylbenzimidazole + H+ (R04148, EC 2.4.2.21). Catalysed by nicotinate-nucleotide--dimethylbenzimidazole phosphoribosyltransferase: cobT (MM271_10545).
Step 7: N1-(5-Phospho-alpha-D-ribosyl)-5,6-dimethylbenzimidazole <=> alpha-Ribazole. N1-(5-Phospho-alpha-D-ribosyl)-5,6-dimethylbenzimidazole + H2O <=> alpha-Ribazole + Orthophosphate (R04594, EC 3.1.3.73). Catalysed by alpha-ribazole phosphatase: MM271_06195.
Step 8: Adenosine-GDP-cobinamide + alpha-Ribazole <=> Cobamide coenzyme. Cobamide coenzyme + GMP <=> Adenosine-GDP-cobinamide + alpha-Ribazole (R05223, EC 2.7.8.26). Catalysed by adenosylcobinamide-GDP ribazoletransferase: cobS (MM271_14235).

Riboflavin biosynthesis, plants and bacteria, GTP => riboflavin/FMN/FAD (module M00125, complete in this genome):
Step 1: GTP <=> 2,5-Diamino-6-(5-phospho-D-ribosylamino)pyrimidin-4(3H)-one. GTP + 4 H2O <=> Formate + 2,5-Diamino-6-(5-phospho-D-ribosylamino)pyrimidin-4(3H)-one + 2 Orthophosphate (R00425, EC 3.5.4.25). Catalysed by 3,4-dihydroxy 2-butanone 4-phosphate synthase / GTP cyclohydrolase II: MM271_14425.
Step 2: 2,5-Diamino-6-(5-phospho-D-ribosylamino)pyrimidin-4(3H)-one <=> 5-Amino-6-(5'-phosphoribosylamino)uracil. 2,5-Diamino-6-(5-phospho-D-ribosylamino)pyrimidin-4(3H)-one + H2O <=> 5-Amino-6-(5'-phosphoribosylamino)uracil + Ammonia (R03459, EC 3.5.4.26). Catalysed by diaminohydroxyphosphoribosylaminopyrimidine deaminase / 5-amino-6-(5-phosphoribosylamino)uracil reductase: ribD (MM271_14435).
Step 3: 5-Amino-6-(5'-phosphoribosylamino)uracil <=> 5-Amino-6-(5'-phospho-D-ribitylamino)uracil. 5-Amino-6-(5'-phospho-D-ribitylamino)uracil + NADP+ <=> 5-Amino-6-(5'-phosphoribosylamino)uracil + NADPH + H+ (R03458, EC 1.1.1.193). Catalysed by diaminohydroxyphosphoribosylaminopyrimidine deaminase / 5-amino-6-(5-phosphoribosylamino)uracil reductase: ribD.
Step 4: 5-Amino-6-(5'-phospho-D-ribitylamino)uracil <=> 5-Amino-6-(1-D-ribitylamino)uracil. 5-Amino-6-(5'-phospho-D-ribitylamino)uracil + H2O <=> 5-Amino-6-(1-D-ribitylamino)uracil + Orthophosphate (R07280, EC 3.1.3.104). Catalysed by 5-amino-6-(5-phospho-D-ribitylamino)uracil phosphatase: MM271_10200, MM271_18695.
Step 5: New starting compound: D-Ribulose 5-phosphate <=> L-3,4-Dihydroxybutan-2-one 4-phosphate. D-Ribulose 5-phosphate <=> L-3,4-Dihydroxybutan-2-one 4-phosphate + Formate (R07281, EC 4.1.99.12). Catalysed by 3,4-dihydroxy 2-butanone 4-phosphate synthase / GTP cyclohydrolase II: MM271_14425.
Step 6: 5-Amino-6-(1-D-ribitylamino)uracil + L-3,4-Dihydroxybutan-2-one 4-phosphate <=> 6,7-Dimethyl-8-(D-ribityl)lumazine. 5-Amino-6-(1-D-ribitylamino)uracil + L-3,4-Dihydroxybutan-2-one 4-phosphate <=> 6,7-Dimethyl-8-(D-ribityl)lumazine + 2 H2O + Orthophosphate (R04457, EC 2.5.1.78). Catalysed by 6,7-dimethyl-8-ribityllumazine synthase: ribE (MM271_14420).
Step 7: 6,7-Dimethyl-8-(D-ribityl)lumazine <=> Riboflavin. 2 6,7-Dimethyl-8-(D-ribityl)lumazine <=> Riboflavin + 5-Amino-6-(1-D-ribitylamino)uracil (R00066, EC 2.5.1.9). Catalysed by riboflavin synthase: ribE (MM271_14430).
Step 8: Riboflavin <=> FMN. ATP + Riboflavin <=> ADP + FMN (R00549, EC 2.7.1.26). Catalysed by riboflavin kinase / FMN adenylyltransferase: ribF (MM271_16420).
Step 9: FMN <=> FAD. ATP + FMN <=> Diphosphate + FAD (R00161, EC 2.7.7.2). Catalysed by riboflavin kinase / FMN adenylyltransferase: ribF.

Gluconeogenesis, oxaloacetate => fructose-6P (module M00003, complete in this genome):
Step 1: Oxaloacetate <=> Phosphoenolpyruvate. ATP + Oxaloacetate <=> ADP + Phosphoenolpyruvate + CO2 (R00341, EC 4.1.1.49). Catalysed by phosphoenolpyruvate carboxykinase (ATP): pckA (MM271_20465).
Step 2: Phosphoenolpyruvate <=> 2-Phospho-D-glycerate. Reaction R00658 (eno), as in step 9 of module M00001.
Step 3: 2-Phospho-D-glycerate <=> 3-Phospho-D-glycerate. Reaction R01518 (MM271_06440, MM271_13190, gpmI), as in step 8 of module M00001.
Step 4: 3-Phospho-D-glycerate <=> 3-Phospho-D-glyceroyl phosphate. Reaction R01512 (MM271_21570), as in step 7 of module M00001.
Step 5: 3-Phospho-D-glyceroyl phosphate <=> D-Glyceraldehyde 3-phosphate. Reaction R01061 (gap, MM271_19790), as in step 6 of module M00001. Alternatively: Reaction R01063 (MM271_19790), as in step 6 of module M00001.
Step 6: D-Glyceraldehyde 3-phosphate <=> Glycerone phosphate. Reaction R01015 (tpiA), as in step 5 of module M00001.
Step 7: Glycerone phosphate + D-Glyceraldehyde 3-phosphate <=> D-Fructose 1,6-bisphosphate. Reaction R01068 (MM271_22830), as in step 4 of module M00001.
Step 8: D-Fructose 1,6-bisphosphate <=> D-Fructose 6-phosphate. D-Fructose 1,6-bisphosphate + H2O <=> D-Fructose 6-phosphate + Orthophosphate (R00762, EC 3.1.3.11). Catalysed by fructose-1,6-bisphosphatase II: glpX (MM271_22815).

C5 isoprenoid biosynthesis, non-mevalonate pathway (module M00096, complete in this genome):
Step 1: D-Glyceraldehyde 3-phosphate + Pyruvate <=> 1-Deoxy-D-xylulose 5-phosphate. Pyruvate + D-Glyceraldehyde 3-phosphate <=> 1-Deoxy-D-xylulose 5-phosphate + CO2 (R05636, EC 2.2.1.7). Catalysed by 1-deoxy-D-xylulose-5-phosphate synthase: dxs (MM271_10165).
Step 2: 1-Deoxy-D-xylulose 5-phosphate <=> 2-C-Methyl-D-erythritol 4-phosphate. 2-C-Methyl-D-erythritol 4-phosphate + NADP+ <=> 1-Deoxy-D-xylulose 5-phosphate + NADPH + H+ (R05688, EC 1.1.1.267). Catalysed by 1-deoxy-D-xylulose-5-phosphate reductoisomerase: MM271_16480.
Step 3: 2-C-Methyl-D-erythritol 4-phosphate <=> 4-(Cytidine 5'-diphospho)-2-C-methyl-D-erythritol. 2-C-Methyl-D-erythritol 4-phosphate + CTP <=> 4-(Cytidine 5'-diphospho)-2-C-methyl-D-erythritol + Diphosphate (R05633, EC 2.7.7.60). Catalysed by 2-C-methyl-D-erythritol 4-phosphate cytidylyltransferase: ispD (MM271_00580).
Step 4: 4-(Cytidine 5'-diphospho)-2-C-methyl-D-erythritol <=> 2-Phospho-4-(cytidine 5'-diphospho)-2-C-methyl-D-erythritol. 4-(Cytidine 5'-diphospho)-2-C-methyl-D-erythritol + ATP <=> 2-Phospho-4-(cytidine 5'-diphospho)-2-C-methyl-D-erythritol + ADP (R05634, EC 2.7.1.148). Catalysed by 4-diphosphocytidyl-2-C-methyl-D-erythritol kinase: ispE (MM271_00265).
Step 5: 2-Phospho-4-(cytidine 5'-diphospho)-2-C-methyl-D-erythritol <=> 2-C-Methyl-D-erythritol 2,4-cyclodiphosphate. 2-Phospho-4-(cytidine 5'-diphospho)-2-C-methyl-D-erythritol <=> 2-C-Methyl-D-erythritol 2,4-cyclodiphosphate + CMP (R05637, EC 4.6.1.12). Catalysed by 2-C-methyl-D-erythritol 2,4-cyclodiphosphate synthase: ispF (MM271_00585).
Step 6: 2-C-Methyl-D-erythritol 2,4-cyclodiphosphate <=> 1-Hydroxy-2-methyl-2-butenyl 4-diphosphate. 2-C-Methyl-D-erythritol 2,4-cyclodiphosphate + 2 Reduced ferredoxin <=> 1-Hydroxy-2-methyl-2-butenyl 4-diphosphate + H2O + 2 Oxidized ferredoxin (R08689, EC 1.17.7.1). Catalysed by (E)-4-hydroxy-3-methylbut-2-enyl-diphosphate synthase: ispG (MM271_08910). Alternatively: 1-Hydroxy-2-methyl-2-butenyl 4-diphosphate + H2O + Oxidized flavodoxin <=> 2-C-Methyl-D-erythritol 2,4-cyclodiphosphate + Reduced flavodoxin (R10859, EC 1.17.7.3). Catalysed by (E)-4-hydroxy-3-methylbut-2-enyl-diphosphate synthase: ispG.
Step 7: 1-Hydroxy-2-methyl-2-butenyl 4-diphosphate <=> Isopentenyl diphosphate. 1-Hydroxy-2-methyl-2-butenyl 4-diphosphate + 2 Reduced ferredoxin + 2 H+ <=> Isopentenyl diphosphate + 2 Oxidized ferredoxin + H2O (R05884, EC 1.17.7.4). Catalysed by 4-hydroxy-3-methylbut-2-en-1-yl diphosphate reductase: MM271_08825.
Step 8: Isopentenyl diphosphate <=> Dimethylallyl diphosphate (R01123, EC 5.3.3.2). Catalysed by isopentenyl-diphosphate Delta-isomerase: fni (MM271_13985).

Heme biosynthesis, bacteria, glutamyl-tRNA => coproporphyrin III => heme (module M00926, complete in this genome):
Step 1: L-Glutamyl-tRNA(Glu) <=> (S)-4-Amino-5-oxopentanoate. L-Glutamyl-tRNA(Glu) + NADPH + H+ <=> (S)-4-Amino-5-oxopentanoate + tRNA(Glu) + NADP+ (R04109, EC 1.2.1.70). Catalysed by glutamyl-tRNA reductase: hemA (MM271_19425).
Step 2: (S)-4-Amino-5-oxopentanoate <=> 5-Aminolevulinate. 5-Aminolevulinate <=> (S)-4-Amino-5-oxopentanoate (R02272, EC 5.4.3.8). Catalysed by glutamate-1-semialdehyde 2,1-aminomutase: MM271_05125, hemL (MM271_19400).
Step 3: 5-Aminolevulinate <=> Porphobilinogen. 2 5-Aminolevulinate <=> Porphobilinogen + 2 H2O (R00036, EC 4.2.1.24). Catalysed by porphobilinogen synthase: hemB (MM271_19405).
Step 4: Porphobilinogen <=> Hydroxymethylbilane. 4 Porphobilinogen + H2O <=> Hydroxymethylbilane + 4 Ammonia (R00084, EC 2.5.1.61). Catalysed by hydroxymethylbilane synthase: hemC (MM271_19415).
Step 5: Hydroxymethylbilane <=> Uroporphyrinogen III. Hydroxymethylbilane <=> Uroporphyrinogen III + H2O (R03165, EC 4.2.1.75). Catalysed by uroporphyrinogen-III synthase: MM271_11990, MM271_19410; uroporphyrinogen III methyltransferase / synthase: cobA (MM271_10470).
Step 6: Uroporphyrinogen III <=> Coproporphyrinogen III. Uroporphyrinogen III <=> Coproporphyrinogen III + 4 CO2 (R03197, EC 4.1.1.37). Catalysed by uroporphyrinogen decarboxylase: hemE (MM271_07870).
Step 7: Coproporphyrinogen III <=> Coproporphyrin III. Coproporphyrinogen III + 3 Oxygen <=> Coproporphyrin III + 3 Hydrogen peroxide (R04178, EC 1.3.3.15). Catalysed by protoporphyrinogen/coproporphyrinogen III oxidase: hemY (MM271_07880).
Step 8: Coproporphyrin III <=> Fe-coproporphyrin III. Fe-coproporphyrin III + 2 H+ <=> Coproporphyrin III + Fe2+ (R11329, EC 4.99.1.9). Catalysed by protoporphyrin/coproporphyrin ferrochelatase: hemH (MM271_07875).
Step 9: Fe-coproporphyrin III <=> Heme. Fe-coproporphyrin III + 2 Hydrogen peroxide <=> Heme + 2 CO2 + 4 H2O (R11522, EC 1.3.98.5). Catalysed by hydrogen peroxide-dependent heme synthase: MM271_22965.

Thiamine biosynthesis, prokaryotes, AIR (+ DXP/tyrosine) => TMP/TPP (module M00127, complete in this genome):
Step 1: Sulfur-carrier protein <=> Adenylyl-[sulfur-carrier protein]. Sulfur-carrier protein + ATP <=> Adenylyl-[sulfur-carrier protein] + Diphosphate (R07459, EC 2.7.7.73). Catalysed by sulfur carrier protein ThiS adenylyltransferase: MM271_09030, MM271_13030.
Step 2: Adenylyl-[sulfur-carrier protein] <=> Thiocarboxy-[sulfur-carrier protein]. [Enzyme]-S-sulfanylcysteine + Adenylyl-[sulfur-carrier protein] + Reduced acceptor <=> AMP + Thiocarboxy-[sulfur-carrier protein] + [Enzyme]-cysteine + Acceptor (R07461, EC 2.8.1.4). Catalysed by tRNA uracil 4-sulfurtransferase: thiI (MM271_20040).
Step 3: New starting compound: L-Tyrosine <=> Iminoglycine. L-Tyrosine + S-Adenosyl-L-methionine + Reduced acceptor <=> Iminoglycine + 4-Cresol + 5'-Deoxyadenosine + L-Methionine + Acceptor (R10246, EC 4.1.99.19). Catalysed by 2-iminoacetate synthase: thiH (MM271_07815).
Step 4: 1-Deoxy-D-xylulose 5-phosphate + Iminoglycine + Thiocarboxy-[sulfur-carrier protein] <=> 2-[(2R,5Z)-2-Carboxy-4-methylthiazol-5(2H)-ylidene]ethyl phosphate. 1-Deoxy-D-xylulose 5-phosphate + Iminoglycine + Thiocarboxy-[sulfur-carrier protein] <=> 2-[(2R,5Z)-2-Carboxy-4-methylthiazol-5(2H)-ylidene]ethyl phosphate + Sulfur-carrier protein + 2 H2O (R10247, EC 2.8.1.10). Catalysed by thiazole synthase: MM271_07810, MM271_09110.
Step 5: 2-[(2R,5Z)-2-Carboxy-4-methylthiazol-5(2H)-ylidene]ethyl phosphate <=> 2-(2-Carboxy-4-methylthiazol-5-yl)ethyl phosphate. Reaction R09977. No gene is listed for this step.
Step 6: New starting compound: Aminoimidazole ribotide <=> 4-Amino-2-methyl-5-(phosphooxymethyl)pyrimidine. Aminoimidazole ribotide + S-Adenosyl-L-methionine <=> 4-Amino-2-methyl-5-(phosphooxymethyl)pyrimidine + 5'-Deoxyadenosine + L-Methionine + Formate + CO (R03472, EC 4.1.99.17). Catalysed by phosphomethylpyrimidine synthase: thiC (MM271_10600).
Step 7: 4-Amino-2-methyl-5-(phosphooxymethyl)pyrimidine <=> 4-Amino-5-hydroxymethyl-2-methylpyrimidine diphosphate. ATP + 4-Amino-2-methyl-5-(phosphooxymethyl)pyrimidine <=> ADP + 4-Amino-5-hydroxymethyl-2-methylpyrimidine diphosphate (R04509, EC 2.7.4.7). Catalysed by hydroxymethylpyrimidine/phosphomethylpyrimidine kinase: thiD (MM271_09120).
Step 8: 4-Amino-5-hydroxymethyl-2-methylpyrimidine diphosphate + 2-(2-Carboxy-4-methylthiazol-5-yl)ethyl phosphate <=> Thiamin monophosphate. 4-Amino-5-hydroxymethyl-2-methylpyrimidine diphosphate + 2-(2-Carboxy-4-methylthiazol-5-yl)ethyl phosphate <=> Thiamin monophosphate + Diphosphate + CO2 (R10712, EC 2.5.1.3). Catalysed by thiamine-phosphate pyrophosphorylase: thiE (MM271_09100).
Step 9: Thiamin monophosphate <=> Thiamin diphosphate. ATP + Thiamin monophosphate <=> ADP + Thiamin diphosphate (R00617, EC 2.7.4.16). Catalysed by thiamine-monophosphate kinase: MM271_01485.

Deoxyribonucleotide biosynthesis, ADP/GDP/CDP/UDP => dATP/dGTP/dCTP/dUTP (module M00053, complete in this genome):
Step 1: ADP <=> dADP. dADP + Thioredoxin disulfide + H2O <=> Thioredoxin + ADP (R02017, EC 1.17.4.1). Catalysed by ribonucleoside-diphosphate reductase alpha chain: MM271_10010, MM271_12485; ribonucleoside-diphosphate reductase beta chain: MM271_12490.
Step 2: dADP <=> dATP. ATP + dADP <=> ADP + dATP (R01137, EC 2.7.4.6). Catalysed by nucleoside-diphosphate kinase: ndk (MM271_13895).
Step 3: New starting compound: GDP <=> dGDP. dGDP + Thioredoxin disulfide + H2O <=> GDP + Thioredoxin (R02019, EC 1.17.4.1). Catalysed by ribonucleoside-diphosphate reductase alpha chain: MM271_10010, MM271_12485; ribonucleoside-diphosphate reductase beta chain: MM271_12490.
Step 4: dGDP <=> dGTP. ATP + dGDP <=> ADP + dGTP (R01857, EC 2.7.4.6). Catalysed by nucleoside-diphosphate kinase: ndk.
Step 5: New starting compound: CDP <=> dCDP. dCDP + Thioredoxin disulfide + H2O <=> Thioredoxin + CDP (R02024, EC 1.17.4.1). Catalysed by ribonucleoside-diphosphate reductase alpha chain: MM271_10010, MM271_12485; ribonucleoside-diphosphate reductase beta chain: MM271_12490.
Step 6: dCDP <=> dCTP. ATP + dCDP <=> ADP + dCTP (R02326, EC 2.7.4.6). Catalysed by nucleoside-diphosphate kinase: ndk.
Step 7: New starting compound: UDP <=> dUDP. dUDP + Thioredoxin disulfide + H2O <=> Thioredoxin + UDP (R02018, EC 1.17.4.1). Catalysed by ribonucleoside-diphosphate reductase alpha chain: MM271_10010, MM271_12485; ribonucleoside-diphosphate reductase beta chain: MM271_12490.
Step 8: dUDP <=> dUTP. ATP + dUDP <=> ADP + dUTP (R02331, EC 2.7.4.6). Catalysed by nucleoside-diphosphate kinase: ndk.

PreQ1 biosynthesis, GTP => 7-Aminomethyl-7-deazaguanine (module M00988, complete in this genome):
Step 1: GTP <=> Formamidopyrimidine nucleoside triphosphate. GTP + H2O <=> Formamidopyrimidine nucleoside triphosphate (R00428, EC 3.5.4.16). Catalysed by GTP cyclohydrolase IA: folE (MM271_13935); GTP cyclohydrolase IB: folE2 (MM271_12775).
Step 2: Formamidopyrimidine nucleoside triphosphate <=> 2,5-Diaminopyrimidine nucleoside triphosphate. Formamidopyrimidine nucleoside triphosphate + H2O <=> 2,5-Diaminopyrimidine nucleoside triphosphate + Formate (R05046, EC 3.5.4.16). Catalysed by GTP cyclohydrolase IA: folE; GTP cyclohydrolase IB: folE2.
Step 3: 2,5-Diaminopyrimidine nucleoside triphosphate <=> 2,5-Diamino-6-(5'-triphosphoryl-3',4'-trihydroxy-2'-oxopentyl)-amino-4-oxopyrimidine (R05048, EC 3.5.4.16). Catalysed by GTP cyclohydrolase IA: folE; GTP cyclohydrolase IB: folE2.
Step 4: 2,5-Diamino-6-(5'-triphosphoryl-3',4'-trihydroxy-2'-oxopentyl)-amino-4-oxopyrimidine <=> 7,8-Dihydroneopterin 3'-triphosphate. 7,8-Dihydroneopterin 3'-triphosphate + H2O <=> 2,5-Diamino-6-(5'-triphosphoryl-3',4'-trihydroxy-2'-oxopentyl)-amino-4-oxopyrimidine (R04639, EC 3.5.4.16). Catalysed by GTP cyclohydrolase IA: folE; GTP cyclohydrolase IB: folE2.
Step 5: 7,8-Dihydroneopterin 3'-triphosphate <=> 6-Carboxy-5,6,7,8-tetrahydropterin. 7,8-Dihydroneopterin 3'-triphosphate + H2O <=> 6-Carboxy-5,6,7,8-tetrahydropterin + Acetaldehyde + Triphosphate (R09959, EC 4.1.2.50). Catalysed by 6-pyruvoyltetrahydropterin/6-carboxytetrahydropterin synthase: queD (MM271_20220).
Step 6: 6-Carboxy-5,6,7,8-tetrahydropterin <=> 7-Carboxy-7-carbaguanine. 6-Carboxy-5,6,7,8-tetrahydropterin <=> 7-Carboxy-7-carbaguanine + Ammonia (R10002, EC 4.3.99.3). Catalysed by 7-carboxy-7-deazaguanine synthase: MM271_20215.
Step 7: 7-Carboxy-7-carbaguanine <=> 7-Cyano-7-carbaguanine. 2 ATP + Ammonia + 7-Carboxy-7-carbaguanine <=> 2 AMP + 2 Diphosphate + 7-Cyano-7-carbaguanine (R09978, EC 6.3.4.20). Catalysed by 7-cyano-7-deazaguanine synthase: queC (MM271_20210).
Step 8: 7-Cyano-7-carbaguanine <=> 7-Aminomethyl-7-carbaguanine. 7-Aminomethyl-7-carbaguanine + 2 NADP+ <=> 7-Cyano-7-carbaguanine + 2 NADPH + 2 H+ (R07605, EC 1.7.1.13). Catalysed by 7-cyano-7-deazaguanine reductase: queF (MM271_15370).

Shikimate pathway, phosphoenolpyruvate + erythrose-4P => chorismate (module M00022, complete in this genome):
Step 1: Phosphoenolpyruvate + D-Erythrose 4-phosphate <=> 2-Dehydro-3-deoxy-D-arabino-heptonate 7-phosphate. Phosphoenolpyruvate + D-Erythrose 4-phosphate + H2O <=> 2-Dehydro-3-deoxy-D-arabino-heptonate 7-phosphate + Orthophosphate (R01826, EC 2.5.1.54). Catalysed by 3-deoxy-7-phosphoheptulonate synthase / chorismate mutase: MM271_20125.
Step 2: 2-Dehydro-3-deoxy-D-arabino-heptonate 7-phosphate <=> 3-Dehydroquinate. 2-Dehydro-3-deoxy-D-arabino-heptonate 7-phosphate <=> 3-Dehydroquinate + Orthophosphate (R03083, EC 4.2.3.4). Catalysed by 3-dehydroquinate synthase: aroB (MM271_05525), aroB (MM271_13880).
Step 3: 3-Dehydroquinate <=> 3-Dehydroshikimate. 3-Dehydroquinate <=> 3-Dehydroshikimate + H2O (R03084, EC 4.2.1.10). Catalysed by 3-dehydroquinate dehydratase II: aroQ (MM271_10055).
Step 4: 3-Dehydroshikimate <=> Shikimate. Shikimate + NADP+ <=> 3-Dehydroshikimate + NADPH + H+ (R02413, EC 1.1.1.25). Catalysed by shikimate dehydrogenase: MM271_08445.
Step 5: Shikimate <=> Shikimate 3-phosphate. ATP + Shikimate <=> ADP + Shikimate 3-phosphate (R02412, EC 2.7.1.71). Catalysed by shikimate kinase: MM271_09915.
Step 6: Shikimate 3-phosphate <=> 5-O-(1-Carboxyvinyl)-3-phosphoshikimate. Phosphoenolpyruvate + Shikimate 3-phosphate <=> Orthophosphate + 5-O-(1-Carboxyvinyl)-3-phosphoshikimate (R03460, EC 2.5.1.19). Catalysed by 3-phosphoshikimate 1-carboxyvinyltransferase: aroA (MM271_13830).
Step 7: 5-O-(1-Carboxyvinyl)-3-phosphoshikimate <=> Chorismate. 5-O-(1-Carboxyvinyl)-3-phosphoshikimate <=> Chorismate + Orthophosphate (R01714, EC 4.2.3.5). Catalysed by chorismate synthase: aroC (MM271_13885).

UDP-MurNAc biosynthesis, Fru-6P => UDP-MurNAc (module M00995, complete in this genome):
Step 1: D-Fructose 6-phosphate <=> D-Glucosamine 6-phosphate. L-Glutamine + D-Fructose 6-phosphate <=> L-Glutamate + D-Glucosamine 6-phosphate (R00768, EC 2.6.1.16). Catalysed by glutamine---fructose-6-phosphate transaminase (isomerizing): glmS (MM271_01030).
Step 2: D-Glucosamine 6-phosphate <=> alpha-D-Glucosamine 1-phosphate. alpha-D-Glucosamine 1-phosphate <=> D-Glucosamine 6-phosphate (R02060, EC 5.4.2.10). Catalysed by phosphoglucosamine mutase: glmM (MM271_01025).
